# Lipopolysaccharide biosynthesis - Pandoraea sp. XJJ-1
KEGG pathway panx00540
Organism: Pandoraea sp. XJJ-1 (Prokaryotes > Bacteria > Betaproteobacteria > Pandoraea)
Genes are placed on KEGG's reference pathway by orthology. The organism may not use every step.
Only part of this genome's gene assignments is listed here.
Class: Metabolism > Glycan biosynthesis and metabolism

KDO2-lipid A biosynthesis, Raetz pathway, LpxL-LpxM type (module M00060, partly present)
1. UDP-N-acetyl-alpha-D-glucosamine => UDP-3-O-(3-hydroxytetradecanoyl)-N-acetylglucosamine. (3R)-3-Hydroxytetradecanoyl-[acyl-carrier protein] + UDP-N-acetyl-alpha-D-glucosamine <=> Acyl-carrier protein + UDP-3-O-(3-hydroxytetradecanoyl)-N-acetylglucosamine (R04567, EC 2.3.1.129). Catalysed by UDP-N-acetylglucosamine acyltransferase: lpxA (OYT13_10190).
2. UDP-3-O-(3-hydroxytetradecanoyl)-N-acetylglucosamine => UDP-3-O-(3-hydroxytetradecanoyl)-D-glucosamine. UDP-3-O-(3-hydroxytetradecanoyl)-N-acetylglucosamine + H2O <=> UDP-3-O-(3-hydroxytetradecanoyl)-D-glucosamine + Acetate (R04587, EC 3.5.1.108). Catalysed by UDP-3-O-[3-hydroxymyristoyl] N-acetylglucosamine deacetylase: lpxC (OYT13_22135).
3. UDP-3-O-(3-hydroxytetradecanoyl)-D-glucosamine => UDP-2,3-bis(3-hydroxytetradecanoyl)glucosamine. UDP-3-O-(3-hydroxytetradecanoyl)-D-glucosamine + (3R)-3-Hydroxytetradecanoyl-[acyl-carrier protein] <=> UDP-2,3-bis(3-hydroxytetradecanoyl)glucosamine + Acyl-carrier protein (R04550, EC 2.3.1.191). Catalysed by UDP-3-O-[3-hydroxymyristoyl] glucosamine N-acyltransferase: lpxD (OYT13_10180).
4. UDP-2,3-bis(3-hydroxytetradecanoyl)glucosamine => Lipid X. Reaction R04549.
5. UDP-2,3-bis(3-hydroxytetradecanoyl)glucosamine + Lipid X => Lipid A disaccharide. UDP-2,3-bis(3-hydroxytetradecanoyl)glucosamine + Lipid X <=> UDP + Lipid A disaccharide (R04606, EC 2.4.1.182). Catalysed by lipid-A-disaccharide synthase: lpxB (OYT13_10195).
6. Lipid A disaccharide => 2,3,2'3'-Tetrakis(3-hydroxytetradecanoyl)-D-glucosaminyl-1,6-beta-D-glucosamine 1,4'-bisphosphate. ATP + Lipid A disaccharide <=> ADP + 2,3,2'3'-Tetrakis(3-hydroxytetradecanoyl)-D-glucosaminyl-1,6-beta-D-glucosamine 1,4'-bisphosphate (R04657, EC 2.7.1.130). Catalysed by tetraacyldisaccharide 4'-kinase: lpxK (OYT13_19535).
7. 2,3,2'3'-Tetrakis(3-hydroxytetradecanoyl)-D-glucosaminyl-1,6-beta-D-glucosamine 1,4'-bisphosphate => 3-Deoxy-D-manno-octulosonyl-lipid IV(A). 2,3,2'3'-Tetrakis(3-hydroxytetradecanoyl)-D-glucosaminyl-1,6-beta-D-glucosamine 1,4'-bisphosphate + CMP-3-deoxy-D-manno-octulosonate <=> 3-Deoxy-D-manno-octulosonyl-lipid IV(A) + CMP (R04658, EC 2.4.99.12). Catalysed by 3-deoxy-D-manno-octulosonic-acid transferase: waaA (OYT13_21325).
8. 3-Deoxy-D-manno-octulosonyl-lipid IV(A) => KDO2-lipid IVA. 3-Deoxy-D-manno-octulosonyl-lipid IV(A) + CMP-3-deoxy-D-manno-octulosonate <=> KDO2-lipid IVA + CMP (R05074, EC 2.4.99.13). Catalysed by 3-deoxy-D-manno-octulosonic-acid transferase: waaA.
9. KDO2-lipid IVA => Lauroyl-KDO2-lipid IV(A). Reaction R05146.
10. Lauroyl-KDO2-lipid IV(A) => KDO2-lipid A. Reaction R05075.

Further reactions
  Lipid IIA => Lipid IIB. Palmitoylphosphatidylcholine + Lipid IIA <=> 2-Acyl-sn-glycero-3-phosphocholine + Lipid IIB (R12206, EC 2.3.1.251). Catalysed by lipid IVA palmitoyltransferase: pagP (OYT13_06750).
  2,3,2'3'-Tetrakis(3-hydroxytetradecanoyl)-D-glucosaminyl-1,6-beta-D-glucosamine 1,4'-bisphosphate => Lipid IVB. Palmitoylphosphatidylcholine + 2,3,2'3'-Tetrakis(3-hydroxytetradecanoyl)-D-glucosaminyl-1,6-beta-D-glucosamine 1,4'-bisphosphate <=> 2-Acyl-sn-glycero-3-phosphocholine + Lipid IVB (R12187, EC 2.3.1.251). Catalysed by lipid IVA palmitoyltransferase: pagP.
  Deacyl-lipid IVA => Deacyl-lipid IVB. Palmitoylphosphatidylcholine + Deacyl-lipid IVA <=> 2-Acyl-sn-glycero-3-phosphocholine + Deacyl-lipid IVB (R12200, EC 2.3.1.251). Catalysed by lipid IVA palmitoyltransferase: pagP.
  KDO2-lipid A => C16-KDO2-lipid A. Palmitoylphosphatidylcholine + KDO2-lipid A <=> 2-Acyl-sn-glycero-3-phosphocholine + C16-KDO2-lipid A (R12211, EC 2.3.1.251). Catalysed by lipid IVA palmitoyltransferase: pagP.
  3-Deoxy-D-manno-octulosonyl-lipid IV(A) + CMP-3-deoxy-D-manno-octulosonate <=> Di[3-deoxy-D-manno-octulosonyl]-lipid IV(A) + CMP (R06285, EC 2.4.99.13). Catalysed by 3-deoxy-D-manno-octulosonic-acid transferase: waaA.

Other genes on the map
  waaF (OYT13_18105): lipopolysaccharide heptosyltransferase II [K02843; EC 2.4.99.24]
